Organism: Bos taurus
Category: Metabolic

Description:
A triglyceride (TG, triacylglycerol, TAG, or triacylglyceride) is an ester derived from glycerol and three fatty acids. Triglycerides are the main constituents of body fat in humans and other animals, as well as vegetable fat. They are also present in the blood to enable the bidirectional transference of adipose fat and blood glucose from the liver, and are a major component of human skin oils (Wikipedia). De novo biosynthesis of triglycerides is also known as the phosphatidic acid pathway, and it is mainly associated with the liver and adipose tissue. All membrane-localized enzymes are coloured dark green in the image. First, dihydroxyacetone phosphate (or glycerone phosphate) from glycolysis is used by the cytosolic enzyme glycerol-3-phosphate dehydrogenase [NAD(+)] to synthesize sn-glycerol 3-phosphate. Second, the mitochondrial outer membrane enzyme glycerol-3-phosphate acyltransferase esterifies an acyl-group to the sn-1 position of sn-glycerol 3-phosphate to form 1-acyl-sn-glycerol 3-phosphate (lysophosphatidic acid or LPA). The next three steps are localized to the endoplasmic reticulum membrane. The enzyme 1-acyl-sn-glycerol-3-phosphate acyltransferase converts LPA into phosphatidic acid (1,2-diacyl-sn-glycerol 3-phosphate) by esterifying an acyl-group to the sn-2 position of the glycerol backbone. Next, magnesium-dependent phosphatidate phosphatase catalyzes the conversion of phosphatidic acid into diacylglycerol. Last, the enzyme diacylglycerol O-acyltransferase synthesizes triacylglycerol from diacylglycerol and a fatty acyl-CoA.

Reactions and transport:
1. NADH + Dihydroxyacetone phosphate + Hydrogen Ion => NAD + Glycerol 3-phosphate; enzyme: Glycerol-3-phosphate dehydrogenase [NAD(+)], cytoplasmic (GPD1)
2. Anteisoheneicosanoyl-CoA + Glycerol 3-phosphate => Coenzyme A + LPA(a-21:0/0:0); enzyme: Dihydroxyacetone phosphate acyltransferase (GNPAT)
3. Transport: LPA(a-21:0/0:0) [Mitochondrial Outer Membrane] => LPA(a-21:0/0:0) [Endoplasmic Reticulum Membrane]
4. Anteisopentacosanoyl-CoA + LPA(a-21:0/0:0) => Coenzyme A + PA(a-21:0/a-25:0); enzyme: 1-acyl-sn-glycerol-3-phosphate acyltransferase alpha (AGPAT1)
5. Water + PA(a-21:0/a-25:0) => DG(a-21:0/a-25:0/0:0) + Phosphate; enzyme: Lipin 1 (LPIN1)
6. Isohexadecanoyl-CoA + DG(a-21:0/a-25:0/0:0) => Coenzyme A + TG(a-21:0/a-25:0/i-16:0); enzyme: Diacylglycerol O-acyltransferase 1 (DGAT1)

Linked pathways:
Glycolysis via Dihydroxyacetone phosphate

Proteins:
Glycerol-3-phosphate dehydrogenase [NAD(+)], cytoplasmic (GPD1, Q5EA88); Dihydroxyacetone phosphate acyltransferase (GNPAT, A4IF87); Lipin 1 (LPIN1, E1BPE8); Diacylglycerol O-acyltransferase 1 (DGAT1, Q8MK44); 1-acyl-sn-glycerol-3-phosphate acyltransferase alpha (AGPAT1, Q95JH2)

Metabolites:
Anteisoheneicosanoyl-CoA; Anteisopentacosanoyl-CoA; Coenzyme A; DG(a-21:0/a-25:0/0:0); Dihydroxyacetone phosphate; Glycerol 3-phosphate; Hydrogen Ion; Isohexadecanoyl-CoA; LPA(a-21:0/0:0); NAD; NADH; PA(a-21:0/a-25:0); Phosphate; TG(a-21:0/a-25:0/i-16:0); Water

Pathway: De Novo Triacylglycerol Biosynthesis TG(a-21:0/a-25:0/i-16:0) (SMP0110580, PW111623)